ModelinRefCondition_dhap (SystemsBioinformatics/cbmpy): Nucleotide Salvage Pathway
Organism: an organism or community that the file does not name
40 reactions.
The model file names no subsystems; reactions are grouped by the subsystem or pathway that their identifiers have in BiGG, VMH, KEGG or MetaCyc, so a group may be only a fragment of its pathway.

1. nicotinate-nucleotide adenylyltransferase reversible, EC 2.7.7.1, 2.7.7.18
   ATP + H+ + Nicotinate D-ribonucleotide ⇌ Diphosphate + Deamino-NAD+  (cytosol)

2. 5'-nucleotidase (AMP), EC 3.1.3.5
   H2O + AMP → Phosphate + Adenosine  (cytosol)

3. purine-nucleoside phosphorylase (Adenosine), EC 2.4.2.1
   Phosphate + Adenosine ⇌ Adenine + alpha-D-Ribose 1-phosphate  (cytosol)

4. adenine phosphoribosyltransferase, EC 2.4.2.7, 2.4.2.8
   Adenine + 5-Phospho-alpha-D-ribose 1-diphosphate → Diphosphate + AMP  (cytosol)

5. ribonucleoside-diphosphate reductase (UDP), EC 1.17.4.1
   UDP + Reduced thioredoxin → H2O + dUDP + Oxidized thioredoxin  (cytosol)

6. nucleoside-diphosphate kinase (ATP_dUDP), EC 2.7.4.6
   ATP + dUDP ⇌ ADP + dUTP  (cytosol)

7. uridylate kinase (dUMP), EC 2.7.4.13, 2.7.4.4, 2.7.4.9
   ATP + dUMP ⇌ ADP + dUDP  (cytosol)

8. thymidylate synthase, EC 2.1.1.45
   5,10-Methylenetetrahydrofolate + dUMP → 7,8-Dihydrofolate + dTMP  (cytosol)

9. dTMP kinase, EC 2.7.4.12, 2.7.4.13, 2.7.4.9
   ATP + dTMP ⇌ ADP + dTDP  (cytosol)

10. nucleoside-diphosphate kinase (ATP_dTDP), EC 2.7.4.6
   ATP + dTDP ⇌ ADP + dTTP  (cytosol)

11. nucleoside-diphosphate kinase (ATP_UDP), EC 2.7.4.6
   ATP + UDP ⇌ ADP + UTP  (cytosol)

12. Nucleoside triphosphate pyrophosphorylase (utp), EC 3.6.1.8, 3.6.1.9
   H2O + UTP → H+ + Diphosphate + UMP  (cytosol)

13. UMP kinase, EC 2.7.4.14, 2.7.4.22, 2.7.4.4
   ATP + UMP ⇌ ADP + UDP  (cytosol)

14. nucleoside-diphosphate kinase (ATP_GDP), EC 2.7.4.6
   ATP + GDP ⇌ ADP + GTP  (cytosol)

15. pyruvate kinase(3), EC 2.7.1.40
   H+ + GDP + Phosphoenolpyruvate → GTP + Pyruvate  (cytosol)

16. pyruvate kinase(2), EC 2.7.1.40
   H+ + Phosphoenolpyruvate + UDP → Pyruvate + UTP  (cytosol)

17. guanylate cyclase, EC 4.6.1.1, 4.6.1.2
   GTP → Diphosphate + 3',5'-Cyclic GMP  (cytosol)

18. ADPribose diphosphatase, EC 3.6.1.13
   H2O + ADPribose → 2 H+ + AMP + alpha-D-Ribose 5-phosphate  (cytosol)

19. thymidine kinase (ATP_thymidine), EC 2.7.1.145, 2.7.1.21
   ATP + Thymidine → ADP + H+ + dTMP  (cytosol)

20. Nucleoside triphosphate pyrophosphorylase (itp), EC 3.6.1.-, 3.6.1.8, 3.6.1.9
   ITP + H2O → IMP + Diphosphate + H+  (cytosol)

21. ribonucleoside-diphosphate reductase (GDP), EC 1.17.4.1
   GDP + Reduced thioredoxin → H2O + dGDP + Oxidized thioredoxin  (cytosol)

22. nucleoside-diphosphate kinase (ATP_dGDP), EC 2.7.4.6
   ATP + dGDP ⇌ ADP + dGTP  (cytosol)

23. Nucleoside triphosphate tripolyhydrolase, EC 3.1.5.1
   H2O + dGTP → Inorganic triphosphate + Deoxyguanosine  (cytosol)

24. ribonucleoside-diphosphate reductase (ADP), EC 1.17.4.1
   ADP + Reduced thioredoxin → H2O + dADP + Oxidized thioredoxin  (cytosol)

25. nucleoside-diphosphate kinase (ATP_dADP), EC 2.7.4.6
   ATP + dADP ⇌ ADP + dATP  (cytosol)

26. cytidylate kinase (CMP), EC 2.7.4.14, 2.7.4.25
   ATP + CMP ⇌ ADP + CDP  (cytosol)

27. nucleoside-diphosphate kinase (ATP_CDP), EC 2.7.4.6
   ATP + CDP ⇌ ADP + CTP  (cytosol)

28. Nucleoside triphosphate pyrophosphorylase (ctp), EC 3.6.1.65, 3.6.1.8, 3.6.1.9
   H2O + CTP → H+ + Diphosphate + CMP  (cytosol)

29. pyruvate kinase(4), EC 2.7.1.40
   H+ + CDP + Phosphoenolpyruvate → Pyruvate + CTP  (cytosol)

30. ribonucleoside-diphosphate reductase (CDP), EC 1.17.4.1
   CDP + Reduced thioredoxin → H2O + dCDP + Oxidized thioredoxin  (cytosol)

31. nucleoside-diphosphate kinase (ATP_dCDP), EC 2.7.4.6
   ATP + dCDP ⇌ ADP + dCTP  (cytosol)

32. dCTP deaminase, EC 3.5.4.13
   H+ + H2O + dCTP → Ammonium + dUTP  (cytosol)

33. 5'-nucleotidase (CMP), EC 3.1.3.5, 3.1.3.91
   H2O + CMP → Phosphate + Cytidine  (cytosol)

34. adenylate kinase, EC 2.7.4.3
   ATP + AMP ⇌ 2 ADP  (cytosol)

35. Nucleoside triphosphate pyrophosphorylase (gtp), EC 3.6.1.-, 3.6.1.8, 3.6.1.9
   H2O + GTP → H+ + Diphosphate + GMP  (cytosol)

36. guanylate kinase (GMP_ATP), EC 2.7.4.8
   ATP + GMP ⇌ ADP + GDP  (cytosol)

37. adenylate cyclase, EC 4.6.1.1
   ATP → Diphosphate + 3',5'-Cyclic AMP, Adenosine 3[-,5[-cyclic monophosphate, Cyclic adenylic acid  (cytosol)

38. AMP nucleosidase, EC 3.2.2.4
   H2O + AMP → alpha-D-Ribose 5-phosphate + Adenine  (cytosol)

39. Cytosine deaminase, EC 3.5.4.1
   H+ + H2O + Cytosine → Ammonium + Uracil  (cytosol)

40. uracil phosphoribosyltransferase, EC 2.4.2.9
   5-Phospho-alpha-D-ribose 1-diphosphate + Uracil → Diphosphate + UMP  (cytosol)